One subsystem of Model Exported from COBRA Toolbox (emilpaulitz/PCM), a genome-scale metabolic model of an organism or community that the file does not name: 5 reactions and 12 genes.

1. Hydrogen-sulfide:ferredoxin oxidoreductase, EC 1.8.7.1
   3 H2O, water + 6 Oxidized ferredoxin + Hydrogen selenide ⇌ 8 H+, proton + 6 Reduced ferredoxin + Selenite  (chloroplast)
   Genes: KIW84_073874

2. ATP:selenate adenylyltransferase, EC 2.7.7.4
   Adenosine 5-triphosphate + H+, proton + Selenate → Diphosphate, Pyrophosphate + Adenylyl selenate  (chloroplast)
   Genes: KIW84_011642 or KIW84_065515 or lcl_JAMSHJ010000001.1_prot_KAI5442680.1_2356 or lcl_JAMSHJ010000006.1_prot_KAI5400657.1_8010
   Note: Imported from aragem model, gpr from Uniprot

3. O3-Acetyl-L-serine acetate-lyase (adding hydrogen sulfide), EC 2.5.1.47
   O-Acetyl-L-serine + Hydrogen selenide → Acetate + H+, proton + L-Selenocysteine  (chloroplast)
   Genes: KIW84_032860 or KIW84_033587 or KIW84_073094 or lcl_JAMSHJ010000007.1_prot_KAI5386820.1_4416

4. O-phosphorylhomoserine:selenocysteine Se-(3-amino-3-carboxypropyl)transferase;, EC 2.5.1.48
   L-Selenocysteine + O-Phosphorylhomoserine → Orthophosphate + 2 H+, proton + L-Selenocystathionine  (chloroplast)
   Genes: KIW84_036023
   Note: Imported from aragem model, gpr from Uniprot

5. 5-methyltetrahydropteroyltri-L-glutamate:L-selenohomocysteine Se-methyltransferase, EC 2.1.1.14
   5-Methyltetrahydropteroyltri-L-glutamate + Selenohomocysteine → Tetrahydropteroyltri-L-glutamate + L-Selenomethionine  (chloroplast)
   Genes: KIW84_053235 or lcl_JAMSHJ010000005.1_prot_KAI5406887.1_4680

Genes: KIW84_073874, KIW84_032860, KIW84_033587, KIW84_073094, lcl_JAMSHJ010000007.1_prot_KAI5386820.1_4416, KIW84_011642, KIW84_065515, lcl_JAMSHJ010000001.1_prot_KAI5442680.1_2356, lcl_JAMSHJ010000006.1_prot_KAI5400657.1_8010, KIW84_053235, lcl_JAMSHJ010000005.1_prot_KAI5406887.1_4680, KIW84_036023

Subsystem: Selenocompound metabolism